One subsystem of AGORA2 Escherichia coli 93 0624, a genome-scale metabolic model of Escherichia coli 93 0624, version 2.01: 203 reactions and 72 genes (part 1 of 2).

1. CDPcholine:1-alkenyl-2-acylglycerol cholinephosphotransferase
   1-Alkenyl-2-acylglycerol + CDPcholine ⇌ Choline plasmalogen + CMP + H+  (cytosol)
   Genes: WP_001295633.1

2. Acetyl-CoA:1-alkyl-sn-glycero-3-phosphate 2-O-acetyltransferase
   1-alkyl-sn-glycerol 3-phosphate(1-) + Acetyl-CoA + H+ ⇌ 2-Acetyl-1-alkyl-sn-glycero-3-phosphate + CoA  (cytosol)
   Genes: WP_000989414.1 or EC930624_RS00875

3. 14-methyl-hexa-decanoyl-ACP[acyl-carrier-protein] transferase, EC 2.3.1.180
   14-methyl-hexa-decanoyl-ACP + CoA ⇌ acyl carrier protein + fa12coa,Anteiso-C17:0 CoA Anteisoheptadecanoyl-CoA  (cytosol)
   Genes: EC930624_RS21200

4. 2-methylbutanoyl-CoA[acyl-carrier-protein] transferase, EC 2.3.1.180
   2-methylbutanoyl-CoA(4-) + acyl carrier protein ⇌ 2-methylbutanoyl-ACP,2-methylbutyryl-ACP + CoA  (cytosol)
   Genes: EC930624_RS21200

5. 12-methyl-tetra-decanoyl-ACP[acyl-carrier-protein] transferase, EC 2.3.1.180
   12-methyl-tetra-decanoyl-ACP + CoA ⇌ acyl carrier protein + fa4coa,Anteiso-C15:0 CoA Anteisopentadecanoyl-CoA  (cytosol)
   Genes: EC930624_RS21200

6. 2-methylpropionyl-CoA[acyl-carrier-protein] transferase, EC 2.3.1.180
   acyl carrier protein + isobutyryl-CoA(4-) ⇌ 2-methylpropionyl-ACP,isobutyryl-ACP + CoA  (cytosol)
   Genes: EC930624_RS21200

7. 14-methyl-pentadecanoyl-ACP[acyl-carrier-protein] transferase, EC 2.3.1.180
   14-methyl-pentadecanoyl-ACP + CoA ⇌ acyl carrier protein + fa6coa,Iso-C16:0 CoA Isohexadecanoyl-CoA  (cytosol)
   Genes: EC930624_RS21200

8. 15-methyl-hexa-decanoyl-ACP[acyl-carrier-protein] transferase, EC 2.3.1.180
   15-methyl-hexa-decanoyl-ACP + CoA ⇌ acyl carrier protein + fa11coa, Iso-C17:0 CoA Isoheptadecanoyl-CoA  (cytosol)
   Genes: EC930624_RS21200

9. 13-methyl-tetra-decanoyl-ACP[acyl-carrier-protein] transferase, EC 2.3.1.180
   13-methyl-tetra-decanoyl-ACP + CoA ⇌ acyl carrier protein + fa3coa,Iso-C15:0 CoA Isopentadecanoyl-CoA  (cytosol)
   Genes: EC930624_RS21200

10. 12-methyl-tridecanoyl-ACP[acyl-carrier-protein] transferase, EC 2.3.1.180
   12-methyl-tridecanoyl-ACP + CoA ⇌ acyl carrier protein + fa1coa,Iso-C14:0 CoA Isotetradecanoyl-CoA  (cytosol)
   Genes: EC930624_RS21200

11. 3-methylbutanoyl-CoA[acyl-carrier-protein] transferase, EC 2.3.1.180
   acyl carrier protein + Isovaleryl-CoA ⇌ 3-methylbutanoyl-ACP,isovaleryl-ACP + CoA  (cytosol)
   Genes: EC930624_RS21200

12. hexadecanoyl-ACP[acyl-carrier-protein] transferase, EC 2.3.1.180
   CoA + Palmitoyl-ACP (n-C16:0ACP) ⇌ acyl carrier protein + Palmitoyl-CoA (n-C16:0CoA)  (cytosol)
   Genes: EC930624_RS21200

13. stearyl-ACP[acyl-carrier-protein] transferase, EC 2.3.1.180
   CoA + Octadecanoyl-ACP (n-C18:0ACP) ⇌ acyl carrier protein + Stearoyl-CoA (n-C18:0CoA)  (cytosol)
   Genes: EC930624_RS21200

14. tetradecanoyl-ACP[acyl-carrier-protein] transferase, EC 2.3.1.180
   CoA + Myristoyl-ACP (n-C14:0ACP) ⇌ acyl carrier protein + Tetradecanoyl-CoA (n-C14:0CoA)  (cytosol)
   Genes: EC930624_RS21200

15. myristoyl-1-acylglycerol-3-phosphate O-acyltransferase, EC 2.3.1.51
   1-tetradecanoyl-sn-glycerol 3-phosphate + Tetradecanoyl-CoA (n-C14:0CoA) → CoA + 1,2-ditetradecanoyl-sn-glycerol 3-phosphate  (cytosol)
   Genes: EC930624_RS05835 or WP_000965712.1 or WP_001162819.1

16. CDP-diacylglycerol synthetase (n-C14:0), EC 2.7.7.41
   CTP + H+ + 1,2-ditetradecanoyl-sn-glycerol 3-phosphate → CDP-1,2-ditetradecanoylglycerol + Diphosphate  (cytosol)
   Genes: EC930624_RS18700 or EC930624_RS17720 or WP_000922446.1

17. CDP-Diacylglycerol pyrophostatase (n-C14:0), EC 3.6.1.26
   CDP-1,2-ditetradecanoylglycerol + H2O → CMP + 2 H+ + 1,2-ditetradecanoyl-sn-glycerol 3-phosphate  (cytosol)
   Genes: WP_000708998.1 or EC930624_RS08105

18. Phosphatidylglycerol synthase (n-C14:0), EC 2.7.8.5
   CDP-1,2-ditetradecanoylglycerol + Glycerol 3-phosphate → CMP + H+ + Phosphatidylglycerophosphate (ditetradecanoyl, n-C14:0)  (cytosol)
   Genes: EC930624_RS18695 or EC930624_RS01365 or WP_001160189.1

19. phosphatidylglycerol phosphate phosphatase (n-C14:0), EC 3.1.3.27
   H2O + Phosphatidylglycerophosphate (ditetradecanoyl, n-C14:0) → Phosphatidylglycerol (ditetradecanoyl, n-C14:0) + phosphate  (cytosol)
   Genes: (EC930624_RS23720 or WP_000154044.1) or (WP_001256538.1 or EC930624_RS18210)

20. myristoyl-cardiolipin synthase, EC 2.7.8.-
   2 Phosphatidylglycerol (ditetradecanoyl, n-C14:0) ⇌ cardiolipin (tetratetradecanoyl, n-C14:0) + Glycerol  (cytosol)
   Genes: EC930624_RS21865 or EC930624_RS19395

21. palmitoyl-cardiolipin synthase, EC 2.7.8.-
   2 Phosphatidylglycerol (dihexadecanoyl, n-C16:0) ⇌ cardiolipin (tetrahexadecanoyl, n-C16:0) + Glycerol  (cytosol)
   Genes: EC930624_RS19395 or EC930624_RS21865

22. stearoyl-cardiolipin synthase, EC 2.7.8.-
   2 Phosphatidylglycerol (dioctadecanoyl, n-C18:0) ⇌ cardiolipin (tetraoctadecanoyl, n-C18:0) + Glycerol  (cytosol)
   Genes: EC930624_RS19395 or EC930624_RS21865

23. anteisopentadecanoyl-cardiolipin synthase, EC 2.7.8.-
   2 Phosphatidylglycerol (12-methyl-tetradecanoyl, anteiso-C15) ⇌ cardiolipin (12-methyl-tetradecanoyl, anteiso-C15) + Glycerol  (cytosol)
   Genes: EC930624_RS21865 or EC930624_RS19395

24. anteisoheptadecanoyl-cardiolipin synthase, EC 2.7.8.-
   2 Phosphatidylglycerol (14-methyl-hexadecanoyl, anteiso-C17) ⇌ cardiolipin (14-methyl-hexadecanoyl, anteiso-C17) + Glycerol  (cytosol)
   Genes: EC930624_RS21865 or EC930624_RS19395

25. isotetradecanoyl-cardiolipin synthase, EC 2.7.8.-
   2 Phosphatidylglycerol (12-methyltridecanoyl, iso-C14) ⇌ cardiolipin (12-methyl-tridecanoyl, iso-C14) + Glycerol  (cytosol)
   Genes: EC930624_RS19395 or EC930624_RS21865

26. isopentadecanoyl-cardiolipin synthase, EC 2.7.8.-
   2 Phosphatidylglycerol (13-methyltetradecanoyl, iso-C15) ⇌ cardiolipin (13-methyl-tetradecanoyl, iso-C15) + Glycerol  (cytosol)
   Genes: EC930624_RS19395 or EC930624_RS21865

27. isohexadecanoyl-cardiolipin synthase, EC 2.7.8.-
   2 Phosphatidylglycerol (14-methylpentadecanoyl, iso-C16) ⇌ cardiolipin (14-methyl-pentadecanoyl, iso-C16) + Glycerol  (cytosol)
   Genes: EC930624_RS21865 or EC930624_RS19395

28. isoheptadecanoyl-cardiolipin synthase, EC 2.7.8.-
   2 Phosphatidylglycerol (15-methyl-hexadecanoyl, iso-C17) ⇌ cardiolipin (15-methyl-hexadecanoyl, iso-C17) + Glycerol  (cytosol)
   Genes: EC930624_RS19395 or EC930624_RS21865

29. Glycerol dehydrogenase, EC 1.1.1.6
   Glycerol + NAD+ → glycerone + H+ + NADH  (cytosol)
   Genes: (WP_000374004.1 or EC930624_RS22530 or EC930624_RS01455) or (WP_000374004.1 or EC930624_RS22530 or EC930624_RS01455)

30. Glycerol Kinase, EC 2.7.1.30
   ATP + Glycerol → ADP + Glycerol 3-phosphate + H+  (cytosol)
   Genes: WP_000136794.1 or EC930624_RS08145

31. glycerol-3-phosphate acyltransferase (C12:0), EC 2.3.1.15
   Dodecanoyl-ACP (n-C12:0ACP) + Glycerol 3-phosphate → 1-acyl-sn-glycerol 3-phosphate(2-) + acyl carrier protein  (cytosol)
   Genes: (WP_001272796.1 or EC930624_RS01960) or (EC930624_RS21190 and EC930624_RS06010)

32. 1-tetradecanoyl-sn-glycerol 3-phosphate O-acyltransferase (n-C12:0), EC 2.3.1.51
   1-acyl-sn-glycerol 3-phosphate(2-) + Dodecanoyl-ACP (n-C12:0ACP) → acyl carrier protein + 1,2-didodecanoyl-sn-glycerol 3-phosphate  (cytosol)
   Genes: WP_001162819.1 or EC930624_RS05835 or WP_000965712.1

33. CDP-diacylglycerol synthetase (n-C12:0), EC 2.7.7.41
   CTP + H+ + 1,2-didodecanoyl-sn-glycerol 3-phosphate → CDP-1,2-didodecanoylglycerol + Diphosphate  (cytosol)
   Genes: WP_000922446.1 or EC930624_RS17720 or EC930624_RS18700

34. CDP-Diacylglycerol pyrophostatase (n-C12:0), EC 3.6.1.26
   CDP-1,2-didodecanoylglycerol + H2O → CMP + 2 H+ + 1,2-didodecanoyl-sn-glycerol 3-phosphate  (cytosol)
   Genes: WP_000708998.1 or EC930624_RS08105

35. Phosphatidylglycerol synthase (n-C12:0), EC 2.7.8.5
   CDP-1,2-didodecanoylglycerol + Glycerol 3-phosphate → CMP + H+ + Phosphatidylglycerophosphate (didodecanoyl, n-C12:0)  (cytosol)
   Genes: WP_001160189.1 or EC930624_RS01365 or EC930624_RS18695

36. phosphatidylglycerol phosphate phosphatase (n-C14:0), EC 3.1.3.27
   H2O + Phosphatidylglycerophosphate (didodecanoyl, n-C12:0) → Phosphatidylglycerol (didodecanoyl, n-C12:0) + phosphate  (cytosol)
   Genes: (WP_000154044.1 or EC930624_RS23720) or (WP_001256538.1 or EC930624_RS18210)

37. Phosphatidylserine syntase (n-C12:0), EC 2.7.8.8
   CDP-1,2-didodecanoylglycerol + L-serine → CMP + H+ + phosphatidylserine (didodecanoyl, n-C12:0)  (cytosol)
   Genes: EC930624_RS09260

38. Phosphatidylserine decarboxylase (n-C12:0), EC 4.1.1.65
   H+ + phosphatidylserine (didodecanoyl, n-C12:0) → CO2 + phosphatidylethanolamine (didodecanoyl, n-C12:0)  (cytosol)
   Genes: EC930624_RS10225

39. Lysophospholipase L1 (2-acylglycerophosphotidate, n-C12:0), EC 3.1.1.5
   1-acyl-sn-glycerol 3-phosphate(2-) + H2O → laurate + Glycerol 3-phosphate + H+  (cytosol)
   Genes: EC930624_RS07625 or WP_000487654.1

40. glycerol-3-phosphate acyltransferase (C14:0), EC 2.3.1.15
   Glycerol 3-phosphate + Myristoyl-ACP (n-C14:0ACP) → 1-tetradecanoyl-sn-glycerol 3-phosphate + acyl carrier protein  (cytosol)
   Genes: (EC930624_RS01960 or WP_001272796.1) or (EC930624_RS21190 and EC930624_RS06010)

41. 1-tetradecanoyl-sn-glycerol 3-phosphate O-acyltransferase (n-C14:0), EC 2.3.1.51
   1-tetradecanoyl-sn-glycerol 3-phosphate + Myristoyl-ACP (n-C14:0ACP) → acyl carrier protein + 1,2-ditetradecanoyl-sn-glycerol 3-phosphate  (cytosol)
   Genes: EC930624_RS05835 or WP_000965712.1 or WP_001162819.1

42. Lysophospholipase L1 (2-acylglycerophosphotidate, n-C14:0), EC 3.1.1.5
   1-tetradecanoyl-sn-glycerol 3-phosphate + H2O → Glycerol 3-phosphate + H+ + tetradecanoate (n-C14:0)  (cytosol)
   Genes: EC930624_RS07625 or WP_000487654.1

43. glycerol-3-phosphate acyltransferase (C14:1), EC 2.3.1.15
   Glycerol 3-phosphate + cis-tetradec-7-enoyl-[acyl-carrier protein] (n-C14:1) → 1-tetradec-7-enoyl-sn-glycerol 3-phosphate + acyl carrier protein  (cytosol)
   Genes: (EC930624_RS01960 or WP_001272796.1) or (EC930624_RS06010 and EC930624_RS21190)

44. 1-tetradec-7-enoyl-sn-glycerol 3-phosphate O-acyltransferase (n-C14:1), EC 2.3.1.51
   1-tetradec-7-enoyl-sn-glycerol 3-phosphate + cis-tetradec-7-enoyl-[acyl-carrier protein] (n-C14:1) → acyl carrier protein + 1,2-ditetradec-7-enoyl-sn-glycerol 3-phosphate  (cytosol)
   Genes: WP_001162819.1 or WP_000965712.1 or EC930624_RS05835

45. CDP-diacylglycerol synthetase (n-C14:1), EC 2.7.7.41
   CTP + H+ + 1,2-ditetradec-7-enoyl-sn-glycerol 3-phosphate → CDP-1,2-ditetradec-7-enoylglycerol + Diphosphate  (cytosol)
   Genes: EC930624_RS18700 or EC930624_RS17720 or WP_000922446.1

46. CDP-Diacylglycerol pyrophostatase (n-C14:1), EC 3.6.1.26
   CDP-1,2-ditetradec-7-enoylglycerol + H2O → CMP + 2 H+ + 1,2-ditetradec-7-enoyl-sn-glycerol 3-phosphate  (cytosol)
   Genes: EC930624_RS08105 or WP_000708998.1

47. Phosphatidylglycerol synthase (n-C14:1), EC 2.7.8.5
   CDP-1,2-ditetradec-7-enoylglycerol + Glycerol 3-phosphate → CMP + H+ + Phosphatidylglycerophosphate (ditetradec-7-enoyl, n-C14:1)  (cytosol)
   Genes: WP_001160189.1 or EC930624_RS01365 or EC930624_RS18695

48. phosphatidylglycerol phosphate phosphatase (n-C14:1), EC 3.1.3.27
   H2O + Phosphatidylglycerophosphate (ditetradec-7-enoyl, n-C14:1) → Phosphatidylglycerol (ditetradec-7-enoyl, n-C14:1) + phosphate  (cytosol)
   Genes: (WP_000154044.1 or EC930624_RS23720) or (WP_001256538.1 or EC930624_RS18210)

49. Phosphatidylserine syntase (n-C14:1), EC 2.7.8.8
   CDP-1,2-ditetradec-7-enoylglycerol + L-serine → CMP + H+ + phosphatidylserine (ditetradec-7-enoyl, n-C14:1)  (cytosol)
   Genes: EC930624_RS09260

50. Phosphatidylserine decarboxylase (n-C14:1), EC 4.1.1.65
   H+ + phosphatidylserine (ditetradec-7-enoyl, n-C14:1) → CO2 + phosphatidylethanolamine (ditetradec-7-enoyl, n-C14:1)  (cytosol)
   Genes: EC930624_RS10225

51. Lysophospholipase L1 (2-acylglycerophosphotidate, n-C14:1), EC 3.1.1.5
   1-tetradec-7-enoyl-sn-glycerol 3-phosphate + H2O → Glycerol 3-phosphate + H+ + tetradecenoate (n-C14:1)  (cytosol)
   Genes: WP_000487654.1 or EC930624_RS07625

52. glycerol-3-phosphate acyltransferase (C16:0), EC 2.3.1.15
   Glycerol 3-phosphate + Palmitoyl-ACP (n-C16:0ACP) → 1-hexadecanoyl-sn-glycerol 3-phosphate + acyl carrier protein  (cytosol)
   Genes: (WP_001272796.1 or EC930624_RS01960) or (EC930624_RS21190 and EC930624_RS06010)

53. palmitoyl-1-acylglycerol-3-phosphate O-acyltransferase, EC 2.3.1.51
   1-hexadecanoyl-sn-glycerol 3-phosphate + Palmitoyl-CoA (n-C16:0CoA) → CoA + 1,2-dihexadecanoyl-sn-glycerol 3-phosphate  (cytosol)
   Genes: EC930624_RS05835 or WP_000965712.1 or WP_001162819.1

54. CDP-diacylglycerol synthetase (n-C16:0), EC 2.7.7.41
   CTP + H+ + 1,2-dihexadecanoyl-sn-glycerol 3-phosphate → CDP-1,2-dihexadecanoylglycerol + Diphosphate  (cytosol)
   Genes: WP_000922446.1 or EC930624_RS17720 or EC930624_RS18700

55. CDP-Diacylglycerol pyrophostatase (n-C16:0), EC 3.6.1.26
   CDP-1,2-dihexadecanoylglycerol + H2O → CMP + 2 H+ + 1,2-dihexadecanoyl-sn-glycerol 3-phosphate  (cytosol)
   Genes: EC930624_RS08105 or WP_000708998.1

56. Phosphatidylglycerol synthase (n-C16:0), EC 2.7.8.5
   CDP-1,2-dihexadecanoylglycerol + Glycerol 3-phosphate → CMP + H+ + Phosphatidylglycerophosphate (dihexadecanoyl, n-C16:0)  (cytosol)
   Genes: EC930624_RS18695 or EC930624_RS01365 or WP_001160189.1

57. phosphatidylglycerol phosphate phosphatase (n-C16:0), EC 3.1.3.27
   H2O + Phosphatidylglycerophosphate (dihexadecanoyl, n-C16:0) → Phosphatidylglycerol (dihexadecanoyl, n-C16:0) + phosphate  (cytosol)
   Genes: (WP_000154044.1 or EC930624_RS23720) or (WP_001256538.1 or EC930624_RS18210)

58. Phosphatidylserine syntase (n-C16:0), EC 2.7.8.8
   CDP-1,2-dihexadecanoylglycerol + L-serine → CMP + H+ + phosphatidylserine (dihexadecanoyl, n-C16:0)  (cytosol)
   Genes: EC930624_RS09260

59. Phosphatidylserine decarboxylase (n-C16:0), EC 4.1.1.65
   H+ + phosphatidylserine (dihexadecanoyl, n-C16:0) → CO2 + phosphatidylethanolamine (dihexadecanoyl, n-C16:0)  (cytosol)
   Genes: EC930624_RS10225

60. 1-hexadecanoyl-sn-glycerol 3-phosphate O-acyltransferase (n-C16:0), EC 2.3.1.51
   1-hexadecanoyl-sn-glycerol 3-phosphate + Palmitoyl-ACP (n-C16:0ACP) → acyl carrier protein + 1,2-dihexadecanoyl-sn-glycerol 3-phosphate  (cytosol)
   Genes: WP_000965712.1 or EC930624_RS05835 or WP_001162819.1

61. Lysophospholipase L1 (2-acylglycerophosphotidate, n-C16:0), EC 3.1.1.5
   1-hexadecanoyl-sn-glycerol 3-phosphate + H2O → Glycerol 3-phosphate + H+ + Hexadecanoate (n-C16:0)  (cytosol)
   Genes: WP_000487654.1 or EC930624_RS07625

62. glycerol-3-phosphate acyltransferase (C16:1), EC 2.3.1.15
   Glycerol 3-phosphate + cis-hexadec-9-enoyl-[acyl-carrier protein] (n-C16:1) → 1-hexadec-9-enoyl-sn-glycerol 3-phosphate + acyl carrier protein  (cytosol)
   Genes: (EC930624_RS01960 or WP_001272796.1) or (EC930624_RS06010 and EC930624_RS21190)

63. 1-hexadec-7-enoyl-sn-glycerol 3-phosphate O-acyltransferase (n-C16:1), EC 2.3.1.51
   1-hexadec-9-enoyl-sn-glycerol 3-phosphate + cis-hexadec-9-enoyl-[acyl-carrier protein] (n-C16:1) → acyl carrier protein + 1,2-dihexadec-9-enoyl-sn-glycerol 3-phosphate  (cytosol)
   Genes: EC930624_RS05835 or WP_000965712.1 or WP_001162819.1

64. CDP-diacylglycerol synthetase (n-C16:1), EC 2.7.7.41
   CTP + H+ + 1,2-dihexadec-9-enoyl-sn-glycerol 3-phosphate → CDP-1,2-dihexadec-9-enoylglycerol + Diphosphate  (cytosol)
   Genes: WP_000922446.1 or EC930624_RS17720 or EC930624_RS18700

65. CDP-Diacylglycerol pyrophostatase (n-C16:1), EC 3.6.1.26
   CDP-1,2-dihexadec-9-enoylglycerol + H2O → CMP + 2 H+ + 1,2-dihexadec-9-enoyl-sn-glycerol 3-phosphate  (cytosol)
   Genes: EC930624_RS08105 or WP_000708998.1

66. Phosphatidylglycerol synthase (n-C16:1), EC 2.7.8.5
   CDP-1,2-dihexadec-9-enoylglycerol + Glycerol 3-phosphate → CMP + H+ + Phosphatidylglycerophosphate (dihexadec-9-enoyl, n-C16:1)  (cytosol)
   Genes: WP_001160189.1 or EC930624_RS01365 or EC930624_RS18695

67. phosphatidylglycerol phosphate phosphatase (n-C16:1), EC 3.1.3.27
   H2O + Phosphatidylglycerophosphate (dihexadec-9-enoyl, n-C16:1) → Phosphatidylglycerol (dihexadec-9-enoyl, n-C16:1) + phosphate  (cytosol)
   Genes: (WP_000154044.1 or EC930624_RS23720) or (EC930624_RS18210 or WP_001256538.1)

68. Phosphatidylserine syntase (n-C16:1), EC 2.7.8.8
   CDP-1,2-dihexadec-9-enoylglycerol + L-serine → CMP + H+ + phosphatidylserine (dihexadec-9-enoyl, n-C16:1)  (cytosol)
   Genes: EC930624_RS09260

69. Phosphatidylserine decarboxylase (n-C16:1), EC 4.1.1.65
   H+ + phosphatidylserine (dihexadec-9-enoyl, n-C16:1) → CO2 + phosphatidylethanolamine (dihexadec-9enoyl, n-C16:1)  (cytosol)
   Genes: EC930624_RS10225

70. Lysophospholipase L1 (2-acylglycerophosphotidate, n-C16:1), EC 3.1.1.5
   1-hexadec-9-enoyl-sn-glycerol 3-phosphate + H2O → Glycerol 3-phosphate + H+ + Hexadecenoate (n-C16:1)  (cytosol)
   Genes: EC930624_RS07625 or WP_000487654.1

71. glycerol-3-phosphate acyltransferase (C18:0), EC 2.3.1.15
   Glycerol 3-phosphate + Octadecanoyl-ACP (n-C18:0ACP) → 1-octadecanoyl-sn-glycerol 3-phosphate + acyl carrier protein  (cytosol)
   Genes: (EC930624_RS01960 or WP_001272796.1) or (EC930624_RS21190 and EC930624_RS06010)

72. stearoyl-1-acylglycerol-3-phosphate O-acyltransferase, EC 2.3.1.51
   1-octadecanoyl-sn-glycerol 3-phosphate + Stearoyl-CoA (n-C18:0CoA) → CoA + 1,2-dioctadecanoyl-sn-glycerol 3-phosphate  (cytosol)
   Genes: WP_001162819.1 or WP_000965712.1 or EC930624_RS05835

73. CDP-diacylglycerol synthetase (n-C18:0), EC 2.7.7.41
   CTP + H+ + 1,2-dioctadecanoyl-sn-glycerol 3-phosphate → CDP-1,2-dioctadecanoylglycerol + Diphosphate  (cytosol)
   Genes: EC930624_RS18700 or WP_000922446.1 or EC930624_RS17720

74. CDP-Diacylglycerol pyrophostatase (n-C18:0), EC 3.6.1.26
   CDP-1,2-dioctadecanoylglycerol + H2O → CMP + 2 H+ + 1,2-dioctadecanoyl-sn-glycerol 3-phosphate  (cytosol)
   Genes: WP_000708998.1 or EC930624_RS08105

75. Phosphatidylglycerol synthase (n-C18:0), EC 2.7.8.5
   CDP-1,2-dioctadecanoylglycerol + Glycerol 3-phosphate → CMP + H+ + Phosphatidylglycerophosphate (dioctadecanoyl, n-C18:0)  (cytosol)
   Genes: WP_001160189.1 or EC930624_RS18695 or EC930624_RS01365

76. phosphatidylglycerol phosphate phosphatase (n-C18:0), EC 3.1.3.27
   H2O + Phosphatidylglycerophosphate (dioctadecanoyl, n-C18:0) → Phosphatidylglycerol (dioctadecanoyl, n-C18:0) + phosphate  (cytosol)
   Genes: (EC930624_RS23720 or WP_000154044.1) or (WP_001256538.1 or EC930624_RS18210)

77. Phosphatidylserine syntase (n-C18:0), EC 2.7.8.8
   CDP-1,2-dioctadecanoylglycerol + L-serine → CMP + H+ + phosphatidylserine (dioctadecanoyl, n-C18:0)  (cytosol)
   Genes: EC930624_RS09260

78. Phosphatidylserine decarboxylase (n-C18:0), EC 4.1.1.65
   H+ + phosphatidylserine (dioctadecanoyl, n-C18:0) → CO2 + phosphatidylethanolamine (dioctadecanoyl, n-C18:0)  (cytosol)
   Genes: EC930624_RS10225

79. 1-octadecanoyl-sn-glycerol 3-phosphate O-acyltransferase (n-C18:0), EC 2.3.1.51
   1-octadecanoyl-sn-glycerol 3-phosphate + Octadecanoyl-ACP (n-C18:0ACP) → acyl carrier protein + 1,2-dioctadecanoyl-sn-glycerol 3-phosphate  (cytosol)
   Genes: WP_000965712.1 or EC930624_RS05835 or WP_001162819.1

80. Lysophospholipase L1 (2-acylglycerophosphotidate, n-C18:0), EC 3.1.1.5
   1-octadecanoyl-sn-glycerol 3-phosphate + H2O → Glycerol 3-phosphate + H+ + octadecanoate (n-C18:0)  (cytosol)
   Genes: EC930624_RS07625 or WP_000487654.1

81. glycerol-3-phosphate acyltransferase (C18:1), EC 2.3.1.15
   Glycerol 3-phosphate + cis-octadec-11-enoyl-[acyl-carrier protein] (n-C18:1) → 1-octadec-11-enoyl-sn-glycerol 3-phosphate + acyl carrier protein  (cytosol)
   Genes: (EC930624_RS01960 or WP_001272796.1) or (EC930624_RS21190 and EC930624_RS06010)

82. 1-octadec-7-enoyl-sn-glycerol 3-phosphate O-acyltransferase (n-C18:1), EC 2.3.1.51
   1-octadec-11-enoyl-sn-glycerol 3-phosphate + cis-octadec-11-enoyl-[acyl-carrier protein] (n-C18:1) → acyl carrier protein + 1,2-dioctadec-11-enoyl-sn-glycerol 3-phosphate  (cytosol)
   Genes: WP_001162819.1 or WP_000965712.1 or EC930624_RS05835

83. CDP-diacylglycerol synthetase (n-C18:1), EC 2.7.7.41
   CTP + H+ + 1,2-dioctadec-11-enoyl-sn-glycerol 3-phosphate → CDP-1,2-dioctadec-11-enoylglycerol + Diphosphate  (cytosol)
   Genes: EC930624_RS18700 or WP_000922446.1 or EC930624_RS17720

84. CDP-Diacylglycerol pyrophostatase (n-C18:1), EC 3.6.1.26
   CDP-1,2-dioctadec-11-enoylglycerol + H2O → CMP + 2 H+ + 1,2-dioctadec-11-enoyl-sn-glycerol 3-phosphate  (cytosol)
   Genes: EC930624_RS08105 or WP_000708998.1

85. Phosphatidylglycerol synthase (n-C18:1), EC 2.7.8.5
   CDP-1,2-dioctadec-11-enoylglycerol + Glycerol 3-phosphate → CMP + H+ + Phosphatidylglycerophosphate (dioctadec-11-enoyl, n-C18:1)  (cytosol)
   Genes: EC930624_RS18695 or EC930624_RS01365 or WP_001160189.1

86. phosphatidylglycerol phosphate phosphatase (n-C18:1), EC 3.1.3.27
   H2O + Phosphatidylglycerophosphate (dioctadec-11-enoyl, n-C18:1) → Phosphatidylglycerol (dioctadec-11-enoyl, n-C18:1) + phosphate  (cytosol)
   Genes: (WP_000154044.1 or EC930624_RS23720) or (EC930624_RS18210 or WP_001256538.1)

87. Phosphatidylserine syntase (n-C18:1), EC 2.7.8.8
   CDP-1,2-dioctadec-11-enoylglycerol + L-serine → CMP + H+ + phosphatidylserine (dioctadec-11-enoyl, n-C18:1)  (cytosol)
   Genes: EC930624_RS09260

88. Phosphatidylserine decarboxylase (n-C18:1), EC 4.1.1.65
   H+ + phosphatidylserine (dioctadec-11-enoyl, n-C18:1) → CO2 + phosphatidylethanolamine (dioctadec-11-enoyl, n-C18:1)  (cytosol)
   Genes: EC930624_RS10225

89. Lysophospholipase L1 (2-acylglycerophosphotidate, n-C18:1), EC 3.1.1.5
   1-octadec-11-enoyl-sn-glycerol 3-phosphate + H2O → Glycerol 3-phosphate + H+ + octadecenoate (n-C18:1)  (cytosol)
   Genes: WP_000487654.1 or EC930624_RS07625

90. anteisopentadecanoyl-glycerol-3-phosphate O-acyltransferase, EC 2.3.1.15
   fa4coa,Anteiso-C15:0 CoA Anteisopentadecanoyl-CoA + Glycerol 3-phosphate + H+ → 1-anteisopentadecanoyl-sn-glycerol 3-phosphate (12-methyl-tetradecanoyl, anteiso-C15) + CoA  (cytosol)
   Genes: (WP_001272796.1 or EC930624_RS01960) or (EC930624_RS21190 and EC930624_RS06010)

91. anteisopentadecanoyl-1-acylglycerol-3-phosphate O-acyltransferase, EC 2.3.1.51
   1-anteisopentadecanoyl-sn-glycerol 3-phosphate (12-methyl-tetradecanoyl, anteiso-C15) + fa4coa,Anteiso-C15:0 CoA Anteisopentadecanoyl-CoA → CoA + H+ + 1,2-dianteisopentadecanoyl-sn-glycerol 3-phosphate (12-methyl-tetradecanoyl, anteiso-C15)  (cytosol)
   Genes: WP_001162819.1 or EC930624_RS05835 or WP_000965712.1

92. anteisopentadecanoyl-phosphatidate cytidylyltransferase, EC 2.7.7.41
   CTP + H+ + 1,2-dianteisopentadecanoyl-sn-glycerol 3-phosphate (12-methyl-tetradecanoyl, anteiso-C15) → CDP-1,2-dianteisopentadecanoylglycerol (12-methyl-tetradecanoyl, anteiso-C15) + Diphosphate  (cytosol)
   Genes: EC930624_RS17720 or WP_000922446.1 or EC930624_RS18700

93. anteisopentadecanoyl-CDPdiacylglycerolsn-glycerol-3-phosphate 3-phosphatidyltransferase, EC 2.7.8.5
   CDP-1,2-dianteisopentadecanoylglycerol (12-methyl-tetradecanoyl, anteiso-C15) + Glycerol 3-phosphate → CMP + H+ + Phosphatidylglycerophosphate (12-methyl-tetradecanoyl, anteiso-C15)  (cytosol)
   Genes: EC930624_RS18695 or EC930624_RS01365 or WP_001160189.1

94. anteisopentadecanoyl-Phosphatidylglycerophosphate phosphohydrolase, EC 3.1.3.27
   H2O + Phosphatidylglycerophosphate (12-methyl-tetradecanoyl, anteiso-C15) → Phosphatidylglycerol (12-methyl-tetradecanoyl, anteiso-C15) + phosphate  (cytosol)
   Genes: (WP_000154044.1 or EC930624_RS23720) or (WP_001256538.1 or EC930624_RS18210)

95. anteisopentadecanoyl-CDPdiacylglycerol-serine O-phosphatidyltransferase, EC 2.7.8.8
   CDP-1,2-dianteisopentadecanoylglycerol (12-methyl-tetradecanoyl, anteiso-C15) + L-serine → CMP + H+ + Phosphatidylserine (12-methyl-tetradecanoyl, anteiso-C15)  (cytosol)
   Genes: EC930624_RS09260

96. anteisopentadecanoyl-phosphatidylserine decarboxylase, EC 4.1.1.65
   H+ + Phosphatidylserine (12-methyl-tetradecanoyl, anteiso-C15) → CO2 + Phosphatidylethanolamine (12-methyl-tetradecanoyl, anteiso-C15)  (cytosol)
   Genes: EC930624_RS10225

97. anteisoheptadecanoyl-glycerol-3-phosphate O-acyltransferase, EC 2.3.1.15
   fa12coa,Anteiso-C17:0 CoA Anteisoheptadecanoyl-CoA + Glycerol 3-phosphate → 1-anteisoheptadecanoyl-sn-glycerol 3-phosphate (14-methyl-hexadecanoyl, anteiso-C17) + CoA  (cytosol)
   Genes: (EC930624_RS01960 or WP_001272796.1) or (EC930624_RS21190 and EC930624_RS06010)

98. anteisoheptadecanoyl-1-acylglycerol-3-phosphate O-acyltransferase, EC 2.3.1.51
   1-anteisoheptadecanoyl-sn-glycerol 3-phosphate (14-methyl-hexadecanoyl, anteiso-C17) + fa12coa,Anteiso-C17:0 CoA Anteisoheptadecanoyl-CoA → CoA + 1,2-dianteisoheptadecanoyl-sn-glycerol 3-phosphate (14-methyl-hexadecanoyl, anteiso-C17)  (cytosol)
   Genes: WP_000965712.1 or EC930624_RS05835 or WP_001162819.1

99. anteisoheptadecanoyl-phosphatidate cytidylyltransferase, EC 2.7.7.41
   CTP + H+ + 1,2-dianteisoheptadecanoyl-sn-glycerol 3-phosphate (14-methyl-hexadecanoyl, anteiso-C17) → CDP-1,2-dianteisoheptadecanoylglycerol (14-methyl-hexadecanoyl, anteiso-C17) + Diphosphate  (cytosol)
   Genes: WP_000922446.1 or EC930624_RS17720 or EC930624_RS18700

100. anteisoheptadecanoyl-CDPdiacylglycerolsn-glycerol-3-phosphate 3-phosphatidyltransferase, EC 2.7.8.5
   CDP-1,2-dianteisoheptadecanoylglycerol (14-methyl-hexadecanoyl, anteiso-C17) + Glycerol 3-phosphate → CMP + H+ + Phosphatidylglycerophosphate (14-methyl-hexadecanoyl, anteiso-C17)  (cytosol)
   Genes: EC930624_RS18695 or EC930624_RS01365 or WP_001160189.1

101. anteisoheptadecanoyl-Phosphatidylglycerophosphate phosphohydrolase, EC 3.1.3.27
   H2O + Phosphatidylglycerophosphate (14-methyl-hexadecanoyl, anteiso-C17) → Phosphatidylglycerol (14-methyl-hexadecanoyl, anteiso-C17) + phosphate  (cytosol)
   Genes: (WP_000154044.1 or EC930624_RS23720) or (WP_001256538.1 or EC930624_RS18210)

102. anteisoheptadecanoyl-CDPdiacylglycerol-serine O-phosphatidyltransferase, EC 2.7.8.8
   CDP-1,2-dianteisoheptadecanoylglycerol (14-methyl-hexadecanoyl, anteiso-C17) + L-serine → CMP + H+ + Phosphatidylserine (14-methyl-hexadecanoyl, anteiso-C17)  (cytosol)
   Genes: EC930624_RS09260

Subsystem: Glycerophospholipid metabolism